F. saccharivorans H1 (complicatedZ/CGP): Glycerolipid metabolism
Organism: an organism or community that the file does not name
3 reactions and 5 genes.
The model file names no subsystems; reactions are grouped by the subsystem or pathway that their identifiers have in BiGG, VMH, KEGG or MetaCyc, so a group may be only a fragment of its pathway.

reaction | equation | compartment | EC | gene rule | PMID
rxn00762_c0: glycerol:NAD+ 2-oxidoreductase | NAD + Glycerol ⇌ NADH + H+ + Glycerone | cytosol | 1.1.1.6 | NOIBFMEG_00551 | -
rxn00615_c0: ATP:glycerol 3-phosphotransferase | ATP + Glycerol → ADP + H+ + Glycerol-3-phosphate | cytosol | 2.7.1.30 | NOIBFMEG_01544 | -
rxn00763_c0: Glycerol:NAD+ oxidoreductase | NAD + Glycerol ⇌ NADH + H+ + D-Glyceraldehyde | cytosol | 1.1.1.-, 1.1.1.1, 1.1.1.21 | NOIBFMEG_01188 or NOIBFMEG_00905 or NOIBFMEG_01615 | -

Genes: NOIBFMEG_00551, NOIBFMEG_01544, NOIBFMEG_01188, NOIBFMEG_00905, NOIBFMEG_01615